# Monobactam biosynthesis - Pseudomonas aeruginosa NCGM 1900
KEGG pathway paeb00261
Organism: Pseudomonas aeruginosa NCGM 1900 (Prokaryotes > Bacteria > other Gammaproteobacteria > Pseudomonas)
The steps and any description are KEGG's general ones. This genome's genes are matched to them by orthology.
Class: Metabolism > Biosynthesis of other secondary metabolites

Reactions
* L-Aspartate => 4-Phospho-L-aspartate. ATP + L-Aspartate <=> ADP + 4-Phospho-L-aspartate (R00480, EC 2.7.2.4). Catalysed by aspartate kinase: lysC (NCGM1900_1818).
* Sulfate => Adenylyl sulfate. ATP + Sulfate <=> Diphosphate + Adenylyl sulfate (R00529, EC 2.7.7.4). Catalysed by bifunctional enzyme CysN/CysC: cysN (NCGM1900_2272); sulfate adenylyltransferase subunit 2: cysD (NCGM1900_2273).
* Pyruvate + L-Aspartate 4-semialdehyde => (2S,4S)-4-Hydroxy-2,3,4,5-tetrahydrodipicolinate. L-Aspartate 4-semialdehyde + Pyruvate <=> (2S,4S)-4-Hydroxy-2,3,4,5-tetrahydrodipicolinate + H2O (R10147, EC 4.3.3.7). Catalysed by 4-hydroxy-tetrahydrodipicolinate synthase: NCGM1900_0214, dapA (NCGM1900_0766), dapA (NCGM1900_1658), NCGM1900_3823.
* (2S,4S)-4-Hydroxy-2,3,4,5-tetrahydrodipicolinate => 2,3,4,5-Tetrahydrodipicolinate. 2,3,4,5-Tetrahydrodipicolinate + NAD+ + H2O <=> (2S,4S)-4-Hydroxy-2,3,4,5-tetrahydrodipicolinate + NADH + H+ (R04198, EC 1.17.1.8). Catalysed by 4-hydroxy-tetrahydrodipicolinate reductase: dapB (NCGM1900_5492).
* (2S,4S)-4-Hydroxy-2,3,4,5-tetrahydrodipicolinate => 2,3,4,5-Tetrahydrodipicolinate. 2,3,4,5-Tetrahydrodipicolinate + NADP+ + H2O <=> (2S,4S)-4-Hydroxy-2,3,4,5-tetrahydrodipicolinate + NADPH + H+ (R04199, EC 1.17.1.8). Catalysed by 4-hydroxy-tetrahydrodipicolinate reductase: dapB.

Other genes on the map
* asd (NCGM1900_3182): aspartate-semialdehyde dehydrogenase [K00133; EC 1.2.1.11]
